Glycerolipid metabolism in Bacteroidales bacterium UBA2716
Subsystem of 1950450.0 (lanl/friendlyNets), a genome-scale metabolic model of Bacteroidales bacterium UBA2716. It holds 3 reactions and 6 genes.
The model file names no subsystems; reactions are grouped by the subsystem or pathway that their identifiers have in BiGG, VMH, KEGG or MetaCyc, so a group may be only a fragment of its pathway.

- ATP + Glycerol -> ADP + H+ + Glycerol-3-phosphate in the cytosol. ATP:glycerol 3-phosphotransferase (EC 2.7.1.30), encoded by MDA3823571.1.
- NAD + Glycerol <-> NADH + H+ + D-Glyceraldehyde in the cytosol. Glycerol:NAD+ oxidoreductase (EC 1.1.1.-, 1.1.1.1, 1.1.1.21), encoded by MDA3821900.1 or MDA3821302.1 or MDA3823332.1 or MDA3824282.1.
- H2O + NAD + D-Glyceraldehyde -> Glycerate + NADH + 2 H+ in the cytosol. D-Glyceraldehyde:NAD+ oxidoreductase (EC 1.2.1.3), encoded by MDA3824290.1.